iexGF_MM_BT (opencobra/cobratoolbox): Transport, Extracellular (part 4 of 4)
Organism: Bacteroides thetaiotaomicron VPI-5482
782 reactions and 288 genes.

reaction | equation | compartment | EC | gene rule | PMID
MMCSPG_Ct: chondroitin sulfate C transport, golgi to extracellular | MMcspg_c [Golgi apparatus] → MMcspg_c [extracellular space] | several | - | - | -
MMCSPG_Dt: chondroitin sulfate D transport, golgi to extracellular | MMcspg_d [Golgi apparatus] → MMcspg_d [extracellular space] | several | - | - | -
MMCSPG_Et: chondroitin sulfate E transport, golgi to extracellular | MMcspg_e [Golgi apparatus] → MMcspg_e [extracellular space] | several | - | - | -
MMCYANt: Cyanide transport via diffusion (extracellular to cytosol) | MMcyan [extracellular space] ⇌ MMcyan [cytosol] | several | - | - | -
MMDADNt4: deoxyadenosine transport via diffusion | MMdad-2 [extracellular space] ⇌ MMdad-2 [cytosol] | several | - | - | -
MMDAGt: diacylglycerol 2 (homo sapiens) transport | MMdag_hs [extracellular space] ⇌ MMdag_hs [cytosol] | several | - | - | -
MMDCSPTN1t: fatty acid transport via diffusion | MMdcsptn1 [extracellular space] ⇌ MMdcsptn1 [cytosol] | several | - | - | -
MMDCYTt: deoxycytidine transport via diffusion | MMdcyt [extracellular space] ⇌ MMdcyt [cytosol] | several | - | - | -
MMDEBRISOQUINEt: debrisoquine uniport | MMdebrisoquine [extracellular space] ⇌ MMdebrisoquine [cytosol] | several | - | 20518.1 or 20518.2 | -
MMDGCHOLte: bile acid intracellular transport | MMdgchol [extracellular space] ⇌ MMdgchol [cytosol] | several | - | - | -
MMDGSNt: deoyguanosine transport via diffusion | MMdgsn [extracellular space] ⇌ MMdgsn [cytosol] | several | - | - | -
MMDHAAt1r: dehydroascorbate transport (uniport) | MMdhdascb [extracellular space] ⇌ MMdhdascb [cytosol] | several | - | 20528.1 or 20527.1 or 20525.1 | -
MMDHEAStr: dheas intracellular transport | MMdheas [endoplasmic reticulum] ⇌ MMdheas [cytosol] | several | - | - | -
MMDIGALSGALSIDEte: digalsgalside_hs transport | MMdigalsgalside_hs [cytosol] ⇌ MMdigalsgalside_hs [extracellular space] | several | - | - | -
MMDINt: deoxyinosine transport via diffusion | MMdin [extracellular space] ⇌ MMdin [cytosol] | several | - | - | -
MMDLNLCGt: fatty acid transport via diffusion | MMdlnlcg [extracellular space] ⇌ MMdlnlcg [cytosol] | several | - | - | -
MMDMANTIPYRINEte: xenobiotic transport | MMdmantipyrine [extracellular space] ⇌ MMdmantipyrine [cytosol] | several | - | - | -
MMDMHPTCRNte: 2,6 dimethylheptanoyl carnitine transport | MMdmhptcrn [cytosol] ⇌ MMdmhptcrn [extracellular space] | several | - | - | -
MMDOPASFt: Dopamine 3-0-sulfate transport (diffusion) | MMdopasf [cytosol] → MMdopasf [extracellular space] | several | - | - | -
MMDRIBt: deoxyribose transport via diffusion | MMdrib [extracellular space] ⇌ MMdrib [cytosol] | several | - | - | -
MMDST_ANTIGENt: dsT_antigen (mucin O-glycan) export | MMdsT_antigen [Golgi apparatus] → MMdsT_antigen [extracellular space] | several | - | - | -
MMDURIt: deoxyuridine transport via diffusion | MMduri [extracellular space] ⇌ MMduri [cytosol] | several | - | - | -
MMD_3AIBt: D-3-amino-isobutyrate transport | MM3aib-D [cytosol] → MM3aib-D [extracellular space] | several | - | - | -
MMEAFLATOXINte: xenobiotic transport | MMeaflatoxin [extracellular space] ⇌ MMeaflatoxin [cytosol] | several | - | - | -
MMEBASTINEOHte: xenobiotic transport | MMebastineoh [extracellular space] ⇌ MMebastineoh [cytosol] | several | - | - | -
MMEBASTINEte: xenobiotic transport | MMebastine [extracellular space] ⇌ MMebastine [cytosol] | several | - | - | -
MMEICOSTETt: fatty acid transport via diffusion | MMeicostet [extracellular space] ⇌ MMeicostet [cytosol] | several | - | - | -
MMELAIDt: fatty acid transport via diffusion | MMelaid [extracellular space] ⇌ MMelaid [cytosol] | several | - | - | -
MMESTRADIOLt: estradiol transmembrane (homo sapiens) transport | MMestradiol [extracellular space] ⇌ MMestradiol [cytosol] | several | - | - | -
MMETHAtr: Ethanolamine export | MMetha [cytosol] → MMetha [extracellular space] | several | - | - | -
MMETOHt: ethanol reversible transport | MMetoh [extracellular space] ⇌ MMetoh [cytosol] | several | - | - | -
MMF1At: F1alpha (mucin O-glycan) export | MMf1a [Golgi apparatus] → MMf1a [extracellular space] | several | - | - | -
MMFE2t: iron (II) transport | MMfe2 [extracellular space] → MMfe2 [cytosol] | several | - | - | -
MMFUC13GALACGLCGAL14ACGLCGALGLUSIDEte: blood group intracellular transport | MMfuc13galacglcgal14acglcgalgluside_hs [extracellular space] ⇌ MMfuc13galacglcgal14acglcgalgluside_hs [cytosol] | several | - | - | -
MMFUC14GALACGLCGALGLUSIDEte: blood group intracellular transport | MMfuc14galacglcgalgluside_hs [extracellular space] ⇌ MMfuc14galacglcgalgluside_hs [cytosol] | several | - | - | -
MMFUCACGALFUCGALACGLCGALGLUSIDEte: blood group intracellular transport | MMfucacgalfucgalacglcgalgluside_hs [extracellular space] ⇌ MMfucacgalfucgalacglcgalgluside_hs [cytosol] | several | - | - | -
MMFUCACNGAL14ACGLCGALGLUSIDEte: blood group intracellular transport | MMfucacngal14acglcgalgluside_hs [extracellular space] ⇌ MMfucacngal14acglcgalgluside_hs [cytosol] | several | - | - | -
MMFUCACNGALACGLCGALGLUSIDEte: blood group intracellular transport | MMfucacngalacglcgalgluside_hs [extracellular space] ⇌ MMfucacngalacglcgalgluside_hs [cytosol] | several | - | - | -
MMFUCFUC12GAL14ACGLCGALGLUSIDEte: blood group intracellular transport | MMfucfuc12gal14acglcgalgluside_hs [extracellular space] ⇌ MMfucfuc12gal14acglcgalgluside_hs [cytosol] | several | - | - | -
MMFUCFUC132GALACGLCGAL14ACGLCGALGLUSIDEte: blood group intracellular transport | MMfucfuc132galacglcgal14acglcgalgluside_hs [extracellular space] ⇌ MMfucfuc132galacglcgal14acglcgalgluside_hs [cytosol] | several | - | - | -
MMFUCFUCFUCGALACGLC13GALACGLCGAL14ACGLCGALGLUSIDEte: blood group intracellular transport | MMfucfucfucgalacglc13galacglcgal14acglcgalgluside_hs [extracellular space] ⇌ MMfucfucfucgalacglc13galacglcgal14acglcgalgluside_hs [cytosol] | several | - | - | -
MMFUCFUCFUCGALACGLCGAL14ACGLCGALGLUSIDEte: blood group intracellular transport | MMfucfucfucgalacglcgal14acglcgalgluside_hs [extracellular space] ⇌ MMfucfucfucgalacglcgal14acglcgalgluside_hs [cytosol] | several | - | - | -
MMFUCFUCGALACGLCGALGLUSIDEte: blood group intracellular transport | MMfucfucgalacglcgalgluside_hs [extracellular space] ⇌ MMfucfucgalacglcgalgluside_hs [cytosol] | several | - | - | -
MMFUCGAL14ACGLCGALGLUSIDEte: blood group intracellular transport | MMfucgal14acglcgalgluside_hs [extracellular space] ⇌ MMfucgal14acglcgalgluside_hs [cytosol] | several | - | - | -
MMFUCGALFUCGALACGLCGALGLUSIDEte: blood group intracellular transport | MMfucgalfucgalacglcgalgluside_hs [extracellular space] ⇌ MMfucgalfucgalacglcgalgluside_hs [cytosol] | several | - | - | -
MMFUCGALGBSIDEte: fucgalgbside_hs transport | MMfucgalgbside_hs [cytosol] ⇌ MMfucgalgbside_hs [extracellular space] | several | - | - | -
MMGALACGLCGALGBSIDEte: galacglcgalgbside_hs transport | MMgalacglcgalgbside_hs [cytosol] ⇌ MMgalacglcgalgbside_hs [extracellular space] | several | - | - | -
MMGALAMtr: Galactosamine import | MMgalam [extracellular space] ⇌ MMgalam [cytosol] | several | - | - | -
MMGALFUC12GAL14ACGLCGALGLUSIDEte: blood group intracellular transport | MMgalfuc12gal14acglcgalgluside_hs [extracellular space] ⇌ MMgalfuc12gal14acglcgalgluside_hs [cytosol] | several | - | - | -
MMGALFUCGALACGLCGAL14ACGLCGALGLUSIDEte: blood group intracellular transport | MMgalfucgalacglcgal14acglcgalgluside_hs [extracellular space] ⇌ MMgalfucgalacglcgal14acglcgalgluside_hs [cytosol] | several | - | - | -
MMGALGALFUCFUCGALACGLCGALACGLCGAL14ACGLCGALGLUSIDEte: blood group intracellular transport | MMgalgalfucfucgalacglcgalacglcgal14acglcgalgluside_hs [extracellular space] ⇌ MMgalgalfucfucgalacglcgalacglcgal14acglcgalgluside_hs [cytosol] | several | - | - | -
MMGALGALGALTHCRMte: galgalgalthcrm_hs transport | MMgalgalgalthcrm_hs [cytosol] ⇌ MMgalgalgalthcrm_hs [extracellular space] | several | - | - | -
MMGAMt1r: glucosamine transport (uniport) | MMgam [extracellular space] ⇌ MMgam [cytosol] | several | - | 20528.1 or 20525.1 or 20526.1 | -
MMGBSIDEte: globoside transport | MMgbside_hs [cytosol] ⇌ MMgbside_hs [extracellular space] | several | - | - | -
MMGD1B2te: gd1b2_hs transport | MMgd1b2_hs [cytosol] ⇌ MMgd1b2_hs [extracellular space] | several | - | - | -
MMGD1Cte: gd1c_hs  transport | MMgd1c_hs [cytosol] ⇌ MMgd1c_hs [extracellular space] | several | - | - | -
MMGDCHOLAte: bile acid intracellular transport | MMgdchola [extracellular space] ⇌ MMgdchola [cytosol] | several | - | - | -
MMGLCMter: glucose transport via membrane vesicle | MMglc-D [endoplasmic reticulum] → MMglc-D [extracellular space] | several | - | - | -
MMGLCURtr: D-Glucuronate export | MMglcur [cytosol] → MMglcur [extracellular space] | several | - | - | -
MMGLYC_St: L-glycerate export | MMglyc-S [cytosol] → MMglyc-S [extracellular space] | several | - | - | -
MMGLYCt: glycerol transport via channel | MMglyc [cytosol] ⇌ MMglyc [extracellular space] | several | - | - | -
MMGNCORE1t: gncore1 (mucin O-glycan) export | MMgncore1 [Golgi apparatus] → MMgncore1 [extracellular space] | several | - | - | -
MMGNCORE2t: gncore2 (mucin O-glycan) export | MMgncore2 [Golgi apparatus] → MMgncore2 [extracellular space] | several | - | - | -
MMGP1CALPHAte: gp1calpha_hs transport | MMgp1calpha_hs [cytosol] ⇌ MMgp1calpha_hs [extracellular space] | several | - | - | -
MMGP1Cte: gp1c_hs transport | MMgp1c_hs [cytosol] ⇌ MMgp1c_hs [extracellular space] | several | - | - | -
MMGQ1BALPHAte: gq1balpha_hs transport | MMgq1balpha_hs [cytosol] ⇌ MMgq1balpha_hs [extracellular space] | several | - | - | -
MMGQ1Bte: gq1b_hs transport | MMgq1b_hs [cytosol] ⇌ MMgq1b_hs [extracellular space] | several | - | - | -
MMGT1Ate: gt1a_hs transport | MMgt1a_hs [cytosol] ⇌ MMgt1a_hs [extracellular space] | several | - | - | -
MMGUAt: Guanine transport | MMgua [extracellular space] ⇌ MMgua [cytosol] | several | - | 13340.1 | -
MMH2O2t: hydrogen peroxide transport via diffusion | MMh2o2 [extracellular space] ⇌ MMh2o2 [cytosol] | several | - | - | -
MMH2Ot: H2O transport via diffusion | MMh2o [extracellular space] ⇌ MMh2o [cytosol] | several | - | 20537.1 | -
MM1MNCAMti: N1-Methylnicotinamide transport | MMh2o [cytosol] + MM1mncam [cytosol] + MMatp [cytosol] → MMadp [cytosol] + MMh [cytosol] + MMpi [cytosol] + MM1mncam [extracellular space] | several | - | - | -
MM4PYRDX: 4-Pyridoxal secretion | MMh2o [cytosol] + MMatp [cytosol] + MM4pyrdx [cytosol] → MMadp [cytosol] + MMh [cytosol] + MMpi [cytosol] + MM4pyrdx [extracellular space] | several | - | - | -
MM5ADTSTSTERONEGLCte: glucuronidated compound transport | MMh2o [cytosol] + MMatp [cytosol] + MM5adtststeroneglc [cytosol] → MMadp [cytosol] + MMh [cytosol] + MMpi [cytosol] + MM5adtststeroneglc [extracellular space] | several | - | 17250.1 | -
MM5HTRPVESSEC: 5-hydroxy-L-tryptophan secretion via secretory vesicle (ATP driven) | 2 MMh2o [cytosol] + 2 MMatp [cytosol] + 3 MM5htrp [cytosol] → 2 MMadp [cytosol] + 2 MMh [cytosol] + 2 MMpi [cytosol] + 3 MM5htrp [extracellular space] | several | - | 214084.1 or 110877.1 | -
MMACHVESSEC: Acetylcholine secretion via secretory vesicle (ATP driven) | 2 MMh2o [cytosol] + 2 MMatp [cytosol] + 3 MMach [cytosol] → 2 MMadp [cytosol] + 2 MMh [cytosol] + 2 MMpi [cytosol] + 3 MMach [extracellular space] | several | - | 20508.1 | -
MMADRNLPVESSEC: Adrenaline secretion via secretory vesicle (ATP driven) | 2 MMh2o [cytosol] + 2 MMatp [cytosol] + 3 MMadrnl [cytosol] → 2 MMadp [cytosol] + 2 MMh [cytosol] + 2 MMpi [cytosol] + 3 MMadrnl [extracellular space] | several | - | 214084.1 or 110877.1 | -
MMAHANDROSTANGLCte: glucuronidated compound transport | MMh2o [cytosol] + MMatp [cytosol] + MMahandrostanglc [cytosol] → MMadp [cytosol] + MMh [cytosol] + MMpi [cytosol] + MMahandrostanglc [extracellular space] | several | - | 17250.1 | -
MMANDRSTRNGLCte: glucuronidated compound transport | MMh2o [cytosol] + MMatp [cytosol] + MMandrstrnglc [cytosol] → MMadp [cytosol] + MMh [cytosol] + MMpi [cytosol] + MMandrstrnglc [extracellular space] | several | - | 17250.1 | -
MMBALAVECSEC: B-alanine secretion via secretory vesicle (ATP driven) | MMh2o [cytosol] + MMatp [cytosol] + 3 MMala-B [cytosol] → MMadp [cytosol] + MMh [cytosol] + MMpi [cytosol] + 3 MMala-B [extracellular space] | several | - | 22348.1 | -
MMBILDGLCURte: bilirubin beta-diglucuronide transport MDR | MMh2o [cytosol] + MMatp [cytosol] + MMbildglcur [cytosol] → MMadp [cytosol] + MMh [cytosol] + MMpi [cytosol] + MMbildglcur [extracellular space] | several | - | 17250.1 | -
MMBILGLCURte: bilirubin monoglucuronide transport MDR | MMh2o [cytosol] + MMatp [cytosol] + MMbilglcur [cytosol] → MMadp [cytosol] + MMh [cytosol] + MMpi [cytosol] + MMbilglcur [extracellular space] | several | - | 17250.1 | -
MMCAMPt: cAMP transport (ATP-dependent) | MMh2o [cytosol] + MMatp [cytosol] + MMcamp [cytosol] → MMadp [cytosol] + MMh [cytosol] + MMpi [cytosol] + MMcamp [extracellular space] | several | - | 27416.1 or 27416.2 or 239273.1 | -
MMCGMPt: cGMP transport (ATP-dependent) | MMh2o [cytosol] + MMatp [cytosol] + MM35cgmp [cytosol] → MMadp [cytosol] + MMh [cytosol] + MMpi [cytosol] + MM35cgmp [extracellular space] | several | - | 27416.1 or 27416.2 or 239273.1 | -
MMCHOLABCAet: efflux of Cholesterol into the lymph | MMh2o [cytosol] + MMatp [cytosol] + MMchsterol [cytosol] → MMadp [cytosol] + MMh [cytosol] + MMpi [cytosol] + MMchsterol [extracellular space] | several | - | 11303.1 | -
MMCHSTEROLt: cholesterol efflux (ATP depedent) | MMh2o [cytosol] + MMatp [cytosol] + MMchsterol [cytosol] → MMadp [cytosol] + MMh [cytosol] + MMpi [cytosol] + MMchsterol [extracellular space] | several | - | 11303.1 | -
MMESTRADIOLGLCt2: 17-beta-D-glucuronide transport (ATP-dependent) | MMh2o [cytosol] + MMatp [cytosol] + MMestradiolglc [cytosol] → MMadp [cytosol] + MMh [cytosol] + MMpi [cytosol] + MMestradiolglc [extracellular space] | several | - | 239273.1 | -
MMESTRIOLGLCte: glucuronidated compound transport | MMh2o [cytosol] + MMatp [cytosol] + MMestriolglc [cytosol] → MMadp [cytosol] + MMh [cytosol] + MMpi [cytosol] + MMestriolglc [extracellular space] | several | - | 17250.1 | -
MMESTRONEGLCt: ABC transporter | MMh2o [cytosol] + MMatp [cytosol] + MMestroneglc [cytosol] → MMadp [cytosol] + MMh [cytosol] + MMpi [cytosol] + MMestroneglc [extracellular space] | several | - | 76408.1 or 76408.2 or 76408.3 | -
MMHISTAVESSEC: Histamine secretion via secretory vesicle (ATP driven) | 2 MMh2o [cytosol] + 2 MMatp [cytosol] + 3 MMhista [cytosol] → 2 MMadp [cytosol] + 2 MMh [cytosol] + 2 MMpi [cytosol] + 3 MMhista [extracellular space] | several | - | 214084.1 or 110877.1 | -
MMHISTAtu: Histamine uniport | MMhista [extracellular space] ⇌ MMhista [cytosol] | several | - | 20518.1 or 20519.1 or 20518.2 | -
MMMEPIVESSte: metanephrine secretion via secretory vesicle (ATP driven) | 2 MMh2o [cytosol] + 2 MMatp [cytosol] + 3 MMmepi [cytosol] → 2 MMadp [cytosol] + 2 MMh [cytosol] + 2 MMpi [cytosol] + 3 MMmepi [extracellular space] | several | - | - | -
MMPEFLIP: phosphatidylethanolamine flippase | MMh2o [cytosol] + MMatp [cytosol] + MMpe_hs [extracellular space] → MMadp [cytosol] + MMh [cytosol] + MMpi [cytosol] + MMpe_hs [cytosol] | several | - | 11982.1 or 11980.1 | -
MMPEt: phosphatidylethanolamin (homo sapiens) transport | MMpe_hs [extracellular space] ⇌ MMpe_hs [cytosol] | several | - | - | -
MMPHYQt: Phylloquinone transport | MMh2o [cytosol] + MMatp [cytosol] + MMphyQ [extracellular space] → MMadp [cytosol] + MMh [cytosol] + MMpi [cytosol] + MMphyQ [cytosol] | several | - | - | -
MMVITKtl: transport of vit K into lymph | MMphyQ [cytosol] → MMphyQ [extracellular space] | several | - | - | -
MMPSFLIP: phosphatidylserine flippase | MMh2o [cytosol] + MMatp [cytosol] + MMps_hs [extracellular space] → MMadp [cytosol] + MMh [cytosol] + MMpi [cytosol] + MMps_hs [cytosol] | several | - | 11982.1 or 11980.1 | -
MMPSt3: phosphatidylserine (homo sapiens) transport | MMps_hs [extracellular space] ⇌ MMps_hs [cytosol] | several | - | - | -
MMRIBFLVt3: riboflavin transport (ATP dependent) | MMh2o [cytosol] + MMatp [cytosol] + MMribflv [extracellular space] → MMadp [cytosol] + MMh [cytosol] + MMpi [cytosol] + MMribflv [cytosol] | several | - | - | -
MMRIBFLVte: release of riboflavin into the portal blood. | MMh2o [cytosol] + MMatp [cytosol] + MMribflv [cytosol] → MMadp [cytosol] + MMh [cytosol] + MMpi [cytosol] + MMribflv [extracellular space] | several | - | 52710.1 | -
MMTSTSTERONEGLCte: glucuronidated compound transport | MMh2o [cytosol] + MMatp [cytosol] + MMtststeroneglc [cytosol] → MMadp [cytosol] + MMh [cytosol] + MMpi [cytosol] + MMtststeroneglc [extracellular space] | several | - | 17250.1 | -
MMUREAt5: urea, water cotransport | MMh2o [extracellular space] + MMurea [extracellular space] ⇌ MMh2o [cytosol] + MMurea [cytosol] | several | - | 20537.1 | -
MMVITEtl: efflux of alpha-Tocopherol into the lyphatics in chylomicrons | MMh2o [cytosol] + MMatp [cytosol] + MMavite1 [cytosol] → MMadp [cytosol] + MMh [cytosol] + MMpi [cytosol] + MMavite1 [extracellular space] | several | - | 11303.1 | -
MMAVITE1t: alpha-Tocopherol (Vit. E) transport | MMavite1 [extracellular space] → MMavite1 [cytosol] | several | - | - | -
MMUREAt: Urea transport via facilitate diffusion | MMurea [extracellular space] ⇌ MMurea [cytosol] | several | - | 108052.1 or 27411.1 or 20537.1 or 114479.1 | -
MMHCOUMARINte: xenobiotic transport | MMhcoumarin [extracellular space] ⇌ MMhcoumarin [cytosol] | several | - | - | -
MMHDCEAtr: fatty acid transport via diffusion | MMhdcea [extracellular space] ⇌ MMhdcea [cytosol] | several | - | - | -
MMHESTRATRIOLte: hydroxylated estrogen derivative transport | MMhestratriol [cytosol] ⇌ MMhestratriol [extracellular space] | several | - | - | -
MMHEXCt: fatty acid transport via diffusion | MMhexc [extracellular space] ⇌ MMhexc [cytosol] | several | - | - | -
MMHPACtr: hydroxyphenylacetate transport via diffusion | MM4hphac [cytosol] ⇌ MM4hphac [extracellular space] | several | - | - | -
MMHPDCAt: fatty acid transport via diffusion | MMhpdca [extracellular space] ⇌ MMhpdca [cytosol] | several | - | - | -
MMHSPGt: heparan sulfate transport, golgi to extracellular | MMhspg [Golgi apparatus] → MMhspg [extracellular space] | several | - | - | -
MMHTAXOLte: xenobiotic transport | MMhtaxol [extracellular space] ⇌ MMhtaxol [cytosol] | several | - | - | -
MMHYXNt: Hypoxanthine transport | MMhxan [extracellular space] ⇌ MMhxan [cytosol] | several | - | 13340.1 | -
MMKSII_CORE2t: keratan sulfate II (core2) transport, golgi to extracellular | MMksii_core2 [Golgi apparatus] → MMksii_core2 [extracellular space] | several | - | - | -
MMKSII_CORE4t: keratan sulfate II (core4) transport, golgi to extracellular | MMksii_core4 [Golgi apparatus] → MMksii_core4 [extracellular space] | several | - | - | -
MMKSIt: keratan sulfate I transport, golgi to extracellular | MMksi [Golgi apparatus] → MMksi [extracellular space] | several | - | - | -
MMLCTStg: lactose transport from Golgi to extracellular (via vesicle) | MMlcts [Golgi apparatus] → MMlcts [extracellular space] | several | - | - | -
MMLEUKTRA4t: leukotriene A4 transmembrane (homo sapiens) transport | MMleuktrA4 [extracellular space] ⇌ MMleuktrA4 [cytosol] | several | - | - | -
MMLEUKTRB4t: leukotriene B4 transmembrane (homo sapiens) transport | MMleuktrB4 [extracellular space] ⇌ MMleuktrB4 [cytosol] | several | - | - | -
MMLEUKTRD4t: leukotriene D4 transmembrane (homo sapiens) transport | MMleuktrD4 [extracellular space] ⇌ MMleuktrD4 [cytosol] | several | - | - | -
MMLEUKTRE4t: leukotriene E4 transmembrane (homo sapiens) transport | MMleuktrE4 [extracellular space] ⇌ MMleuktrE4 [cytosol] | several | - | - | -
MMLEUKTRF4t: leukotrieneF4 transmembrane (homo sapiens) transport | MMleuktrF4 [extracellular space] ⇌ MMleuktrF4 [cytosol] | several | - | - | -
MMLIMNENte: xenobiotic transport | MMlimnen [extracellular space] ⇌ MMlimnen [cytosol] | several | - | - | -
MMLNELDCt: fatty acid transport via diffusion | MMlneldc [extracellular space] ⇌ MMlneldc [cytosol] | several | - | - | -
MMLNLCt: Linoleic acid (n-C18:2) transport in via diffusion | MMlnlc [extracellular space] ⇌ MMlnlc [cytosol] | several | - | - | -
MMLNLNCAt: fatty acid transport via diffusion | MMlnlnca [extracellular space] ⇌ MMlnlnca [cytosol] | several | - | - | -
MMLNLNCGt: fatty acid transport via diffusion | MMlnlncg [extracellular space] ⇌ MMlnlncg [cytosol] | several | - | - | -
MMLPCHOLt: lysophosphatidylcholine (homo sapiens) transport | MMlpchol_hs [extracellular space] ⇌ MMlpchol_hs [cytosol] | several | - | - | -
MMMAGt: monoacylglycerol 2 (homo sapiens) transport | MMmag_hs [extracellular space] ⇌ MMmag_hs [cytosol] | several | - | - | -
MMMALTt1r: maltose transport (uniport) | MMmalt [extracellular space] ⇌ MMmalt [cytosol] | several | - | 20527.1 | -
MMMEOHt2: Methanol diffusion | MMmeoh [extracellular space] ⇌ MMmeoh [cytosol] | several | - | - | -
MMMERCPLACCYSt: 3-mercaptolactate-cysteine disulfide transport, extracellular | MMmercplaccys [cytosol] → MMmercplaccys [extracellular space] | several | - | - | -
MMMK10t: Menaquinone secretion/ uptake (menaquinone 10) | MMmqn10 [cytosol] ⇌ MMmqn10 [extracellular space] | several | - | - | -
MMMK11t: Menaquinone secretion/ uptake (menaquinone 11) | MMmqn11 [cytosol] ⇌ MMmqn11 [extracellular space] | several | - | - | -
MMMK7t: Menaquinone secretion/ uptake (menaquinone 7) | MMmqn7 [cytosol] ⇌ MMmqn7 [extracellular space] | several | - | - | -
MMMK8t: Menaquinone secretion/ uptake (menaquinone 8) | MMmqn8 [cytosol] ⇌ MMmqn8 [extracellular space] | several | - | - | -
MMMK9t: Menaquinone secretion/ uptake (menaquinone 9) | MMmqn9 [cytosol] ⇌ MMmqn9 [extracellular space] | several | - | - | -
MMMTHGXLt: Methylglyoxal transport (cytosol to extracellular) | MMmthgxl [cytosol] → MMmthgxl [extracellular space] | several | - | - | -
MMN2M2NMASNt: n2m2nmasn transport, Golgi to extracellular | MMn2m2nmasn [Golgi apparatus] → MMn2m2nmasn [extracellular space] | several | - | - | -
MMNIFEDIPINEte: xenobiotic transport | MMnifedipine [extracellular space] ⇌ MMnifedipine [cytosol] | several | - | - | -
MMNOt: NO transport (diffusion) | MMno [extracellular space] ⇌ MMno [cytosol] | several | - | - | -
MMNPTHLte: xenobiotic transport | MMnpthl [extracellular space] ⇌ MMnpthl [cytosol] | several | - | - | -
MMNRPPHRSFt: norepinephrine sulfate transport (diffusion) | MMnrpphrsf [cytosol] → MMnrpphrsf [extracellular space] | several | - | - | -
MMO2St: superoxide anion transport via diffusion (extracellular) | MMo2s [cytosol] ⇌ MMo2s [extracellular space] | several | - | - | -
MMO2t: o2 transport (diffusion) | MMo2 [extracellular space] ⇌ MMo2 [cytosol] | several | - | - | -
MMOAGD3te: oagd3_hs transport | MMoagd3_hs [cytosol] ⇌ MMoagd3_hs [extracellular space] | several | - | - | -
MMOAGT3te: oagt3_hs transport | MMoagt3_hs [cytosol] ⇌ MMoagt3_hs [extracellular space] | several | - | - | -
MMOCTAt: Octanoate transport via diffusion | MMocta [extracellular space] ⇌ MMocta [cytosol] | several | - | - | -
MMOMEPRAZOLEte: xenobiotic transport | MMomeprazole [extracellular space] ⇌ MMomeprazole [cytosol] | several | - | - | -
MMONPTHLte: xenobiotic transport | MMonpthl [extracellular space] ⇌ MMonpthl [cytosol] | several | - | - | -
MMORNt: ornithine transport via diffusion (extracellular to periplasm) | MMorn [extracellular space] ⇌ MMorn [cytosol] | several | - | 11987.1 | -
MMORNtiDF: ornithine transport via diffusion (extracellular to cytosol) | MMorn [extracellular space] → MMorn [cytosol] | several | - | 11989.1 or 11988.1 or 11987.1 | -
MMPAFt: Platelet activating factor transmembrane (homo sapiens) transport | MMpaf_hs [extracellular space] ⇌ MMpaf_hs [cytosol] | several | - | - | -
MMPCHOLHSTDe: Transport, extracellular | MMpchol_hs [cytosol] → MMpchol_hs [extracellular space] | several | - | - | -
MMPERILLYLte: xenobiotic transport | MMperillyl [extracellular space] ⇌ MMperillyl [cytosol] | several | - | - | -
MMPGLYCt: phosphatidylglycerol (homo sapiens) transport | MMpglyc_hs [extracellular space] ⇌ MMpglyc_hs [cytosol] | several | - | - | -
MMPHEACGLNt: PHEACGLN extracellular transport via diffusion | MMpheacgln [cytosol] ⇌ MMpheacgln [extracellular space] | several | - | - | -
MMPHEMEt: heme transport | MMpheme [extracellular space] → MMpheme [cytosol] | several | - | 52466.1 | -
MMPHYTt: fatty acid transport via diffusion | MMphyt [extracellular space] ⇌ MMphyt [cytosol] | several | - | - | -
MMPPAt: Propionate transport, diffusion | MMppa [extracellular space] → MMppa [cytosol] | several | - | - | -
MMPRGSTRNt: progesterone transmembrane (homo sapiens) transport | MMprgstrn [extracellular space] ⇌ MMprgstrn [cytosol] | several | - | - | -
MMPROSTGF2t: prostaglandin uniport | MMprostgf2 [extracellular space] ⇌ MMprostgf2 [cytosol] | several | - | 20518.1 or 20517.1 or 20518.1 | -
MMPTDCAt: fatty acid transport via diffusion | MMptdca [extracellular space] ⇌ MMptdca [cytosol] | several | - | - | -
MMPYDAMtr: pyridoxamine transport via diffusion | MMpydam [extracellular space] ⇌ MMpydam [cytosol] | several | - | - | -
MMPYDXNtr: pyridoxine transport via diffusion | MMpydxn [extracellular space] ⇌ MMpydxn [cytosol] | several | - | - | -
MMPYDXtr: pyridoxal transport via diffusion | MMpydx [extracellular space] ⇌ MMpydx [cytosol] | several | - | - | -
MMRBTt: ribitol transport via passive diffusion | MMrbt [cytosol] → MMrbt [extracellular space] | several | - | - | -
MMRETFAt: fatty acid retinol efflux | MMretfa [cytosol] → MMretfa [extracellular space] | several | - | - | -
MMRETFAt1: fatty acid retinol efflux (9-cis) | MM9-cis-retfa [cytosol] → MM9-cis-retfa [extracellular space] | several | - | - | -
MMRETFAt2: fatty acid retinol efflux (11-cis) | MM11-cis-retfa [cytosol] → MM11-cis-retfa [extracellular space] | several | - | - | -
MMRETNGLCt: retinoyl glucuronide efflux | MMretnglc [cytosol] → MMretnglc [extracellular space] | several | - | - | -
MMRETNGLCt2: retinoyl glucuronide efflux (13-cis) | MM13-cis-retnglc [cytosol] → MM13-cis-retnglc [extracellular space] | several | - | - | -
MMRETNt: retinoic acid transport | MMretn [cytosol] ⇌ MMretn [extracellular space] | several | - | - | -
MMRETt: Retinol transport via faciliated diffusion | MMretinol [extracellular space] → MMretinol [cytosol] | several | - | - | -
MMRTOTAL2t: fatty acid transmembrane transport | MMRtotal2 [extracellular space] ⇌ MMRtotal2 [cytosol] | several | - | - | -
MMRTOTAL3t: fatty acid transmembrane transport | MMRtotal3 [extracellular space] ⇌ MMRtotal3 [cytosol] | several | - | - | -
MMRTOTALt: fatty acid transmembrane transport | MMRtotal [extracellular space] ⇌ MMRtotal [cytosol] | several | - | - | -
MMS2L2FN2M2MASNt: s2l2fn2m2masn transport, Golgi to extracellular | MMs2l2fn2m2masn [Golgi apparatus] → MMs2l2fn2m2masn [extracellular space] | several | - | - | -
MMS2L2N2M2Mt: de-Fuc form of PA6 (w/o peptide linkage) transport, lysosome to extracellular | MMs2l2n2m2m [compartment l] ⇌ MMs2l2n2m2m [extracellular space] | several | - | - | -
MMSARCStex: Sarcosine transport (extracellular to cytosol) | MMsarcs [extracellular space] → MMsarcs [cytosol] | several | - | - | -
MMSBTt: D-sorbitol transport via diffusion (extracellular to cytosol) | MMsbt-D [extracellular space] ⇌ MMsbt-D [cytosol] | several | - | - | -
MMSPC_HSt: sphingosylphosphorylcholine transport (diffusion) | MMspc_hs [cytosol] ⇌ MMspc_hs [extracellular space] | several | - | - | -
MMSPH1Pte: sph1p transport | MMsph1p [cytosol] ⇌ MMsph1p [extracellular space] | several | - | - | -
MMSPHS1Pte: sphingosine-1-phosphate transport | MMsphs1p [cytosol] ⇌ MMsphs1p [extracellular space] | several | - | - | -
MMSTN_ANTIGENt: sTn_antigen (mucin O-glycan) export | MMsTn_antigen [Golgi apparatus] → MMsTn_antigen [extracellular space] | several | - | - | -
MMSTRDNCt: fatty acid transport via diffusion | MMstrdnc [extracellular space] ⇌ MMstrdnc [cytosol] | several | - | - | -
MMTAGAT_Dt: D-tagatose uptake via diffusion | MMtagat-D [extracellular space] → MMtagat-D [cytosol] | several | - | - | -
MMTAXOLte: xenobiotic transport | MMtaxol [extracellular space] ⇌ MMtaxol [cytosol] | several | - | - | -
MMTCYNTt: Thiocyanate transport via diffusion (cytosol to extracellular) | MMtcynt [cytosol] → MMtcynt [extracellular space] | several | - | - | -
MMTDCHOLAte: bile acid intracellular transport | MMtdchola [extracellular space] ⇌ MMtdchola [cytosol] | several | - | - | -
MMTDECHOLAt: Taurodeoxycholic acid transport | MMtdechola [extracellular space] ⇌ MMtdechola [cytosol] | several | - | - | -
MMTETHEX3t: fatty acid transport via diffusion | MMtethex3 [extracellular space] ⇌ MMtethex3 [cytosol] | several | - | - | -
MMTETPENT3t: fatty acid transport via diffusion | MMtetpent3 [extracellular space] ⇌ MMtetpent3 [cytosol] | several | - | - | -
MMTETPENT6t: fatty acid transport via diffusion | MMtetpent6 [extracellular space] ⇌ MMtetpent6 [cytosol] | several | - | - | -
MMTETTET6t: fatty acid transport via diffusion | MMtettet6 [extracellular space] ⇌ MMtettet6 [cytosol] | several | - | - | -
MMTHYMDt1: thymd transport | MMthymd [extracellular space] → MMthymd [cytosol] | several | - | 13340.1 or 63959.1 | -
MMTHYMt: thymine reversible transport via facilated diffusion | MMthym [extracellular space] ⇌ MMthym [cytosol] | several | - | 13340.1 | -
MMTHYOXt2: T4 transport via facilitated diffusion | MMthyox-L [extracellular space] ⇌ MMthyox-L [cytosol] | several | - | 20502.1 | -
MMTMNDNCt: fatty acid transport via diffusion | MMtmndnc [extracellular space] ⇌ MMtmndnc [cytosol] | several | - | - | -
MMTOLBUTAMIDEte: xenobiotic transport | MMtolbutamide [extracellular space] ⇌ MMtolbutamide [cytosol] | several | - | - | -
MMTRIODTHYSUFt: Triiodothyronine sulfate transport (diffusion) | MMtriodthysuf [cytosol] → MMtriodthysuf [extracellular space] | several | - | - | -
MMTRIODTHYt2: T3 transport via facilitated diffusion | MMtriodthy [extracellular space] ⇌ MMtriodthy [cytosol] | several | - | 20502.1 | -
MMTSTSTERONESte: sulfonated testosterone transport | MMtststerones [cytosol] ⇌ MMtststerones [extracellular space] | several | - | - | -
MMTSTSTERONEt: testosterone transmembrane (homo sapiens) transport | MMtststerone [extracellular space] ⇌ MMtststerone [cytosol] | several | - | - | -
MMTTDCAt: Tetradecanoate (n-C14:0) transport in via uniport | MMttdca [extracellular space] → MMttdca [cytosol] | several | - | - | -
MMTTDCAtr: fatty acid transport | MMttdca [extracellular space] ⇌ MMttdca [cytosol] | several | - | - | -
MMTXA2te: thromboxane A2 transport | MMtxa2 [extracellular space] ⇌ MMtxa2 [cytosol] | several | - | - | -
MMTYMSFt: Tyramine O-sulfate transport (diffusion) | MMtymsf [cytosol] → MMtymsf [extracellular space] | several | - | - | -
MMURATEt: urate export from cytosol | MMurate [cytosol] → MMurate [extracellular space] | several | - | - | -
MMURAt: uracil transport via facilated diffusion | MMura [extracellular space] ⇌ MMura [cytosol] | several | - | 13340.1 | -
MMVACCt: fatty acid transport via diffusion | MMvacc [extracellular space] ⇌ MMvacc [cytosol] | several | - | - | -
MMVITD2t: Vitamin D2 release | MMvitd2 [cytosol] → MMvitd2 [extracellular space] | several | - | - | -
MMWHDDCAte: xenobiotic transport | MMwhddca [extracellular space] ⇌ MMwhddca [cytosol] | several | - | - | -
MMWHHDCAte: xenobiotic transport | MMwhhdca [extracellular space] ⇌ MMwhhdca [cytosol] | several | - | - | -
MMWHTSTSTERONEte: omega hydroxy testosterone transport | MMwhtststerone [cytosol] ⇌ MMwhtststerone [extracellular space] | several | - | - | -
MMWHTTDCAte: xenobiotic transport | MMwhttdca [extracellular space] ⇌ MMwhttdca [cytosol] | several | - | - | -
MMXOLESTte: cholesterol ester transporter | MMxolest_hs [extracellular space] ⇌ MMxolest_hs [cytosol] | several | - | - | -
MMXOLTRI24te: 24 trihydroxy cholesterol transport | MMxoltri24 [cytosol] ⇌ MMxoltri24 [extracellular space] | several | - | - | -
MMXOLTRI25te: 25 trihydroxy cholesterol transport | MMxoltri25 [cytosol] ⇌ MMxoltri25 [extracellular space] | several | - | - | -
MMXOLTRI27te: 27 trihydroxy cholesterol transport | MMxoltri27 [cytosol] ⇌ MMxoltri27 [extracellular space] | several | - | - | -
MMXYLTt: Xylitol transport via passive diffusion | MMxylt [extracellular space] ⇌ MMxylt [cytosol] | several | - | - | -
MMXYLt: D-xylose reversible transport | MMxyl-D [extracellular space] ⇌ MMxyl-D [cytosol] | several | - | 20527.1 | -
MMYVITEt: gamma-Tocopherol (Vit. E) transport | MMyvite [extracellular space] → MMyvite [cytosol] | several | - | - | -
MM25HVITD2t: 25-hydroxyvitamin D2 transport from cytoplasm | MM25hvitd2 [cytosol] → MM25hvitd2 [extracellular space] | several | - | - | -
MM25HVITD2tin: 25-hydroxyvitamin D2 transport in cytoplasm | MM25hvitd2 [extracellular space] → MM25hvitd2 [cytosol] | several | - | - | -
MMNACDe: release of nicotinate at the basolateral surface | MMnac [cytosol] → MMnac [extracellular space] | several | - | - | -
MMNACUP: Nicotinic acid uptake | MMnac [extracellular space] → MMnac [cytosol] | several | - | - | -
MMNCAMDe: release of nicotinamide at the basolateral surface | MMncam [cytosol] → MMncam [extracellular space] | several | - | - | -
MMNCAMUP: Nicotinamide acid uptake | MMncam [extracellular space] → MMncam [cytosol] | several | - | - | -
MMNRVNCt: fatty acid transport via diffusion | MMnrvnc [extracellular space] ⇌ MMnrvnc [cytosol] | several | - | - | -
MMOCDCAtr: fatty acid transport via diffusion | MMocdca [extracellular space] ⇌ MMocdca [cytosol] | several | - | - | -
MMOCDCEAtr: fatty acid transport via diffusion | MMocdcea [extracellular space] ⇌ MMocdcea [cytosol] | several | - | - | -
MMTAGHSTDe: Transport, extracellular | MMtag_hs [cytosol] → MMtag_hs [extracellular space] | several | - | - | -
MMTAGt: triacylglycerol 2 (homo sapiens) transport | MMtag_hs [extracellular space] ⇌ MMtag_hs [cytosol] | several | - | - | -
MMVITD3Te: release of vitamin D into lymph | MMvitd3 [cytosol] ⇌ MMvitd3 [extracellular space] | several | - | - | -
MMVITD3t2: Vitamin D3 uptake | MMvitd3 [extracellular space] → MMvitd3 [cytosol] | several | - | - | -
MMVITD3t: Vitamin D3 release | MMvitd3 [cytosol] → MMvitd3 [extracellular space] | several | - | - | -
MMXOLEST2HSTDlu: Transport, extracellular | MMxolest2_hs [cytosol] → MMxolest2_hs [extracellular space] | several | - | - | -
MMXOLEST2te: cholesterol ester transporter | MMxolest2_hs [extracellular space] ⇌ MMxolest2_hs [cytosol] | several | - | - | -